A KEGG organism pathway
Organism: Legionella pneumophila subsp. pneumophila HL06041035 (serogroup 1) (Prokaryotes > Bacteria > other Gammaproteobacteria > Legionella)
The steps and any description are KEGG's general ones. This genome's genes are matched to them by orthology.

[Reaction sequence 1]
Step 1: L-Aspartate => 4-Phospho-L-aspartate. ATP + L-Aspartate <=> ADP + 4-Phospho-L-aspartate (R00480, EC 2.7.2.4). Catalysed by bifunctional diaminopimelate decarboxylase / aspartate kinase: lysAC (LPV_2082).
Step 2: 4-Phospho-L-aspartate => L-Aspartate 4-semialdehyde. L-Aspartate 4-semialdehyde + Orthophosphate + NADP+ <=> 4-Phospho-L-aspartate + NADPH + H+ (R02291, EC 1.2.1.11). Catalysed by aspartate-semialdehyde dehydrogenase: asd (LPV_2569).
Step 3: L-Aspartate 4-semialdehyde => (2S,4S)-4-Hydroxy-2,3,4,5-tetrahydrodipicolinate. L-Aspartate 4-semialdehyde + Pyruvate <=> (2S,4S)-4-Hydroxy-2,3,4,5-tetrahydrodipicolinate + H2O (R10147, EC 4.3.3.7). Catalysed by 4-hydroxy-tetrahydrodipicolinate synthase: dapA (LPV_2582).
Step 4: (2S,4S)-4-Hydroxy-2,3,4,5-tetrahydrodipicolinate => 2,3,4,5-Tetrahydrodipicolinate. 2,3,4,5-Tetrahydrodipicolinate + NAD+ + H2O <=> (2S,4S)-4-Hydroxy-2,3,4,5-tetrahydrodipicolinate + NADH + H+ (R04198, EC 1.17.1.8). Catalysed by 4-hydroxy-tetrahydrodipicolinate reductase: dapB (LPV_0149). Alternatively: 2,3,4,5-Tetrahydrodipicolinate + NADP+ + H2O <=> (2S,4S)-4-Hydroxy-2,3,4,5-tetrahydrodipicolinate + NADPH + H+ (R04199, EC 1.17.1.8). Catalysed by 4-hydroxy-tetrahydrodipicolinate reductase: dapB.
Step 5: 2,3,4,5-Tetrahydrodipicolinate => N-Succinyl-2-L-amino-6-oxoheptanedioate. Succinyl-CoA + 2,3,4,5-Tetrahydrodipicolinate + H2O <=> CoA + N-Succinyl-2-L-amino-6-oxoheptanedioate (R04365, EC 2.3.1.117). Catalysed by 2,3,4,5-tetrahydropyridine-2,6-dicarboxylate N-succinyltransferase: dapD (LPV_1021).
Step 6: N-Succinyl-2-L-amino-6-oxoheptanedioate <=> N-Succinyl-LL-2,6-diaminoheptanedioate. N-Succinyl-LL-2,6-diaminoheptanedioate + 2-Oxoglutarate <=> N-Succinyl-2-L-amino-6-oxoheptanedioate + L-Glutamate (R04475, EC 2.6.1.17). Catalysed by acetylornithine/N-succinyldiaminopimelate aminotransferase: argD (LPV_3355).
Step 7: N-Succinyl-LL-2,6-diaminoheptanedioate => LL-2,6-Diaminoheptanedioate. N-Succinyl-LL-2,6-diaminoheptanedioate + H2O <=> Succinate + LL-2,6-Diaminoheptanedioate (R02734, EC 3.5.1.18). Catalysed by succinyl-diaminopimelate desuccinylase: dapE (LPV_1020).
Step 8: LL-2,6-Diaminoheptanedioate <=> meso-2,6-Diaminoheptanedioate (R02735, EC 5.1.1.7). Catalysed by diaminopimelate epimerase: dapF (LPV_0460).
Step 9: meso-2,6-Diaminoheptanedioate => L-Lysine. meso-2,6-Diaminoheptanedioate <=> L-Lysine + CO2 (R00451, EC 4.1.1.20). Catalysed by bifunctional diaminopimelate decarboxylase / aspartate kinase: lysAC.

[Further reactions]
meso-2,6-Diaminoheptanedioate => UDP-N-acetylmuramoyl-L-alanyl-gamma-D-glutamyl-meso-2,6-diaminopimelate. ATP + UDP-N-acetylmuramoyl-L-alanyl-D-glutamate + meso-2,6-Diaminoheptanedioate <=> ADP + Orthophosphate + UDP-N-acetylmuramoyl-L-alanyl-gamma-D-glutamyl-meso-2,6-diaminopimelate (R02788, EC 6.3.2.13). Catalysed by UDP-N-acetylmuramoyl-L-alanyl-D-glutamate--2,6-diaminopimelate ligase: murE (LPV_1053).
UDP-N-acetylmuramoyl-L-alanyl-gamma-D-glutamyl-meso-2,6-diaminopimelate => UDP-N-acetylmuramoyl-L-alanyl-D-glutamyl-6-carboxy-L-lysyl-D-alanyl-D-alanine. ATP + UDP-N-acetylmuramoyl-L-alanyl-gamma-D-glutamyl-meso-2,6-diaminopimelate + D-Alanyl-D-alanine <=> ADP + Orthophosphate + UDP-N-acetylmuramoyl-L-alanyl-D-glutamyl-6-carboxy-L-lysyl-D-alanyl-D-alanine (R04617, EC 6.3.2.10). Catalysed by UDP-N-acetylmuramoyl-tripeptide--D-alanyl-D-alanine ligase: murF (LPV_2957).

This pathway is Lysine biosynthesis - Legionella pneumophila subsp. pneumophila HL06041035 (serogroup 1).
KEGG pathway lph00300
Class: Metabolism > Amino acid metabolism

[Modules complete in this genome]
Lysine biosynthesis, succinyl-DAP pathway, aspartate => lysine (M00016)
